One subsystem of Gut microbiome atlas model msp_0033, a genome-scale metabolic model of Bacteroides fragilis 2 (metagenomic species pangenome msp_0033): 8 reactions.
The model file names no subsystems; reactions are grouped by the subsystem or pathway that their identifiers have in BiGG, VMH, KEGG or MetaCyc, so a group may be only a fragment of its pathway.

1. Isocitrate:NADP+ oxidoreductase (decarboxylating), EC 1.1.1.42
   NADP + Isocitrate → NADPH + CO2 + 2-Oxoglutarate  (cytosol)

2. Acetyl-CoA:S-substituted L-cysteine N-acetyltransferase, EC 2.3.1.80
   Acetyl-CoA + R-S-Alanine → CoA + Mercapturic acid  (cytosol)

3. glutathione:NADP+ oxidoreductase, EC 1.6.4.2, 1.8.1.7
   NADPH + H+ + Oxidized glutathione → NADP + 2 GSH  (cytosol)

4. Glutathione:hydrogen-peroxide oxidoreductase, EC 1.11.1.9
   H2O2 + 2 GSH → 2 H2O + Oxidized glutathione  (cytosol)

5. glutathione hydralase (periplasmic), EC 2.3.2.2, 3.4.11.4
   H2O + GSH ⇌ L-Glutamate + Cys-Gly  (cytosol)

6. membrane alanyl aminopeptidase, EC 3.4.11.2, 3.4.11.1, 3.4.11.23, 3.4.13.3
   H2O + Cys-Gly ⇌ Glycine + L-Cysteine  (cytosol)

7. 2'-deoxyribonucleoside-diphosphate:tryparedoxin-disulfide, EC 1.17.4.1
   H2O + 2'-Deoxyribonucleoside diphosphate + Tryparedoxin disulfide → 2 H+ + Ribonucleoside diphosphate + Tryparedoxin  (cytosol)

8. 2'-deoxyribonucleoside-diphosphate:trypanothione-disulfide, EC 1.17.4.1
   TSH + Ribonucleoside diphosphate → H2O + TSST + 2'-Deoxyribonucleoside diphosphate  (cytosol)

Subsystem: Glutathione metabolism